# Nitrogen cycle - Methylobacterium terrae
KEGG pathway mtea01310
Organism: Methylobacterium terrae (Prokaryotes > Bacteria > Alphaproteobacteria > Methylobacterium)
The steps and any description are KEGG's general ones. This genome's genes are matched to them by orthology.
Class: Pathway map

[Assimilatory nitrate reduction, nitrate => ammonia (module M00531, complete in this genome)]
1) Nitrate => Nitrite. Nitrite + Acceptor + H2O <=> Nitrate + Reduced acceptor (R00798, EC 1.7.99.-). Catalysed by assimilatory nitrate reductase catalytic subunit: DK419_19195.
2) Nitrite => Ammonia. Ammonia + 2 H2O + 6 Oxidized ferredoxin <=> Nitrite + 6 Reduced ferredoxin + 6 H+ (R00790, EC 1.7.7.1). Catalysed by ferredoxin-nitrite reductase: nirA (DK419_19205). Alternatively: Ammonia + 3 NAD+ + 2 H2O <=> Nitrite + 3 NADH + 3 H+ (R00787, EC 1.7.1.4). Catalysed by nitrite reductase [NAD(P)H] large subunit: DK419_19210. Alternatively: Ammonia + 3 NADP+ + 2 H2O <=> Nitrite + 3 NADPH + 3 H+ (R00789, EC 1.7.1.4). Catalysed by nitrite reductase [NAD(P)H] large subunit: DK419_19210.

[Modules complete in this genome]
- Assimilatory nitrate reduction, nitrate => ammonia (M00531)
